EMBL GEMs Streptococcus sobrinus DSM 20742 ATCC 33478: Tyrosine, Tryptophan, and Phenylalanine Metabolism
Organism: Streptococcus sobrinus DSM 20742 ATCC 33478
19 reactions and 21 genes.
The model file names no subsystems; reactions are grouped by the subsystem or pathway that their identifiers have in BiGG, VMH, KEGG or MetaCyc, so a group may be only a fragment of its pathway.

reaction | equation | compartment | EC | gene rule | PMID
3-deoxy-D-arabino-heptulosonate 7-phosphate synthetase | D-Erythrose 4-phosphate + H2O + Phosphoenolpyruvate -> 2-Dehydro-3-deoxy-D-arabino-heptonate 7-phosphate + Phosphate | cytosol | 2.5.1.54 | DK181_RS02230 [WP_002961387_1] | -
3-dehydroquinate synthase | 2-Dehydro-3-deoxy-D-arabino-heptonate 7-phosphate -> 3-Dehydroquinate + Phosphate | cytosol | 4.2.3.4 | aroB [WP_002959119_1] | -
3-dehydroquinate dehydratase, irreversible | 3-Dehydroquinate -> 3-Dehydroshikimate + H2O | cytosol | 4.2.1.10 | aroD [WP_021673864_1] | -
Shikimate dehydrogenase | 3-Dehydroshikimate + H+ + NADPH <-> NADP+ + Shikimate | cytosol | 1.1.1.282 | DK181_RS06170 [WP_002959121_1] | -
Shikimate kinase | ATP + Shikimate -> ADP + H+ + Shikimate 5-phosphate | cytosol | 2.7.1.71 | DK181_RS03930 [WP_002962770_1] | -
3-phosphoshikimate 1-carboxyvinyltransferase | Phosphoenolpyruvate + Shikimate 5-phosphate <-> 5-O-(1-Carboxyvinyl)-3-phosphoshikimate + Phosphate | cytosol | 2.5.1.19 | aroA [WP_002962768_1] | -
Chorismate synthase | 5-O-(1-Carboxyvinyl)-3-phosphoshikimate -> Chorismate + Phosphate | cytosol | 4.2.3.5 | aroC [WP_002959118_1] | -
Anthranilate synthase | Chorismate + L-Glutamine -> Anthranilate + L-Glutamate + H+ + Pyruvate | cytosol | 4.1.3.27 | trpD [WP_002959938_1] or DK181_RS05540 [WP_002962792_1] or (trpE [WP_002963392_1] and DK181_RS07580 [WP_002963393_1]) | -
Anthranilate phosphoribosyltransferase | Anthranilate + 5-Phospho-alpha-D-ribose 1-diphosphate -> Diphosphate + N-(5-Phospho-D-ribosyl)anthranilate | cytosol | 2.4.2.18 | trpD [WP_002959938_1] | -
Phosphoribosylanthranilate isomerase (irreversible) | N-(5-Phospho-D-ribosyl)anthranilate -> 1-(2-Carboxyphenylamino)-1-deoxy-D-ribulose 5-phosphate | cytosol | 5.3.1.24 | DK181_RS07565 [WP_002959935_1] | -
Indole-3-glycerol-phosphate synthase | 1-(2-Carboxyphenylamino)-1-deoxy-D-ribulose 5-phosphate + H+ -> C'-(3-Indolyl)-glycerol 3-phosphate + CO2 + H2O | cytosol | 4.1.1.48 | trpC [WP_002959936_1] | -
Tryptophan synthase (indoleglycerol phosphate) | C'-(3-Indolyl)-glycerol 3-phosphate + L-Serine -> Glyceraldehyde 3-phosphate + H2O + L-Tryptophan | cytosol | 4.2.1.20 | trpB [WP_002959933_1] or (trpA [WP_002959931_1] and trpB [WP_002959933_1]) | -
Tryptophan synthase (indoleglycerol phosphate) | C'-(3-Indolyl)-glycerol 3-phosphate -> Glyceraldehyde 3-phosphate + Indole | cytosol | 4.2.1.20 | trpA [WP_002959931_1] | -
Tryptophan synthase (indole) | Indole + L-Serine -> H2O + L-Tryptophan | cytosol | 4.2.1.20 | trpB [WP_002959933_1] | -
Phenylalanine transaminase | 2-Oxoglutarate + L-Phenylalanine <-> L-Glutamate + Phenylpyruvate | cytosol | 2.6.1.9 | hisH [WP_002959138_1] or DK181_RS04525 [WP_002962307_1] | -
Tyrosine transaminase | 2-Oxoglutarate + L-Tyrosine <-> 3-(4-Hydroxyphenyl)pyruvate + L-Glutamate | cytosol | 2.6.1.1, 2.6.1.5, 2.6.1.57 | hisH [WP_002959138_1] | -
Chorismate mutase | Chorismate -> Prephenate | cytosol | 5.4.99.5 | DK181_RS06985 [WP_002962073_1] or DK181_RS07590 [WP_002963391_1] | -
Prephenate dehydrogenase | NAD+ + Prephenate -> 3-(4-Hydroxyphenyl)pyruvate + CO2 + NADH | cytosol | 1.3.1.12 | DK181_RS06155 [WP_002959117_1] or DK181_RS07590 [WP_002963391_1] | -
Prephenate dehydratase | H+ + Prephenate -> CO2 + H2O + Phenylpyruvate | cytosol | 4.2.1.91 | DK181_RS06985 [WP_002962073_1] or pheA [WP_002962773_1] | -

Genes: trpD, DK181_RS05540, trpE, DK181_RS07580, DK181_RS06985, DK181_RS07590, aroC, DK181_RS02230, aroB, aroD, trpC, hisH, DK181_RS04525, DK181_RS06155, pheA, DK181_RS07565, aroA, DK181_RS06170, DK181_RS03930, trpB, trpA